Nicotinate and nicotinamide metabolism in an organism or community that the file does not name
Subsystem of Model Exported from COBRA Toolbox (jzavorskas/GCB_Diatom), a genome-scale metabolic model of an organism or community that the file does not name. It holds 22 reactions and 12 genes.

- NADH [vegetative cytoplasm] + NADP [vegetative cytoplasm] + 2 H+ [vegetative periplasm] -> NAD [vegetative cytoplasm] + NADPH [vegetative cytoplasm] + 2 H+ [vegetative cytoplasm]. NAD(P) transhydrogenase, encoded by A3776_RS04690 and (A3776_RS04695 or A3776_RS04700).
- ATP + NAD -> NADP + ADP + H+ in the vegetative cytoplasm. ATP:NAD+ 2'-phosphotransferase (EC 2.7.1.23), encoded by A3776_RS06210 or A3776_RS19230.
- ATP + Nicotinamide ribonucleotide -> NAD + PPi in the vegetative cytoplasm. ATP:nicotinamide-nucleotide adenylyltransferase (EC 2.7.7.1, 2.7.7.18), encoded by A3776_RS22205 or A3776_RS20210.
- H2O + Nicotinamide ribonucleotide -> NH3 + Nicotinate ribonucleotide in the vegetative cytoplasm. Nicotinamide-D-ribonucleotide amidohydrolase (EC 3.5.1.42), encoded by A3776_RS10625.
- ATP + Nicotinate ribonucleotide <-> PPi + Deamido-NAD in the vegetative cytoplasm. ATP:nicotinamide-nucleotide adenylyltransferase (EC 2.7.7.1, 2.7.7.18), encoded by A3776_RS22205 or A3776_RS20210.
- ATP + NH3 + Deamido-NAD -> NAD + PPi + AMP + 2 H+ in the vegetative cytoplasm. deamido-NAD+:ammonia ligase (AMP-forming) (EC 6.3.1.5, 6.3.5.1), encoded by A3776_RS20220.
- H2O + ATP + L-Glutamine + Deamido-NAD -> NAD + PPi + AMP + L-Glutamate + 2 H+ in the vegetative cytoplasm. Deamido-NAD+:L-glutamine amido-ligase (AMP-forming) (EC 6.3.5.1), encoded by A3776_RS20220.
- H2O + Nicotinamide ribonucleotide <-> Nicotinate ribonucleotide + Ammonia in the vegetative cytoplasm. nicotinamide-nucleotide amidase (EC 3.5.1.42), encoded by A3776_RS10625.
- Glycerone-phosphate + Iminoaspartate -> 2 H2O + Phosphate + H+ + Quinolinate in the vegetative cytoplasm. glycerone phosphate:iminosuccinate alkyltransferase (cyclizing) (EC 2.5.1.72), encoded by A3776_RS05975.
- H+ + PRPP + Quinolinate -> CO2 + PPi + Nicotinate ribonucleotide in the vegetative cytoplasm. Nicotinate-nucleotide:pyrophosphate phosphoribosyltransferase (carboxylating) (EC 2.4.2.19), encoded by A3776_RS02535.
- H2O + ATP + PRPP + Niacin -> ADP + Phosphate + PPi + H+ + Nicotinate ribonucleotide in the vegetative cytoplasm. nicotinic acid mononucleotide pyrophosphorylase (EC 2.4.2.11, 6.3.4.21), encoded by A3776_RS20205.
- 2 H+ [heterocyst periplasm] + NADP [heterocyst cytoplasm] + NADH [heterocyst cytoplasm] -> 2 H+ [heterocyst cytoplasm] + NADPH [heterocyst cytoplasm] + NAD [heterocyst cytoplasm]. NAD(P) transhydrogenase, encoded by A3776_RS04690 and (A3776_RS04695 or A3776_RS04700).
- ATP + NAD -> ADP + H+ + NADP in the heterocyst cytoplasm. ATP:NAD+ 2'-phosphotransferase (EC 2.7.1.23), encoded by A3776_RS06210 or A3776_RS19230.
- ATP + Nicotinamide ribonucleotide -> NAD + PPi in the heterocyst cytoplasm. ATP:nicotinamide-nucleotide adenylyltransferase (EC 2.7.7.1, 2.7.7.18), encoded by A3776_RS22205 or A3776_RS20210.
- H2O + Nicotinamide ribonucleotide -> NH3 + Nicotinate ribonucleotide in the heterocyst cytoplasm. Nicotinamide-D-ribonucleotide amidohydrolase (EC 3.5.1.42), encoded by A3776_RS10625.
- ATP + Nicotinate ribonucleotide <-> PPi + Deamido-NAD in the heterocyst cytoplasm. ATP:nicotinamide-nucleotide adenylyltransferase (EC 2.7.7.1, 2.7.7.18), encoded by A3776_RS22205 or A3776_RS20210.
- ATP + NH3 + Deamido-NAD -> 2 H+ + NAD + PPi + AMP in the heterocyst cytoplasm. deamido-NAD+:ammonia ligase (AMP-forming) (EC 6.3.1.5, 6.3.5.1), encoded by A3776_RS20220.
- H2O + ATP + Deamido-NAD + L-Glutamine -> 2 H+ + NAD + PPi + AMP + L-Glutamate in the heterocyst cytoplasm. Deamido-NAD+:L-glutamine amido-ligase (AMP-forming) (EC 6.3.5.1), encoded by A3776_RS20220.
- H2O + Nicotinamide ribonucleotide <-> Nicotinate ribonucleotide + Ammonia in the heterocyst cytoplasm. nicotinamide-nucleotide amidase (EC 3.5.1.42), encoded by A3776_RS10625.
- Iminoaspartate + Glycerone-phosphate -> 2 H2O + Phosphate + H+ + Quinolinate in the heterocyst cytoplasm. glycerone phosphate:iminosuccinate alkyltransferase (cyclizing) (EC 2.5.1.72), encoded by A3776_RS05975.
- H+ + PRPP + Quinolinate -> PPi + CO2 + Nicotinate ribonucleotide in the heterocyst cytoplasm. Nicotinate-nucleotide:pyrophosphate phosphoribosyltransferase (carboxylating) (EC 2.4.2.19), encoded by A3776_RS02535.
- H2O + ATP + PRPP + Niacin -> ADP + Phosphate + H+ + PPi + Nicotinate ribonucleotide in the heterocyst cytoplasm. nicotinic acid mononucleotide pyrophosphorylase (EC 2.4.2.11, 6.3.4.21), encoded by A3776_RS20205.

Genes: A3776_RS04690, A3776_RS04695, A3776_RS04700, A3776_RS06210, A3776_RS19230, A3776_RS22205, A3776_RS20210, A3776_RS20220, A3776_RS10625, A3776_RS02535, A3776_RS05975, A3776_RS20205